Cardiolipin Biosynthesis CL(8:0/14:0/i-15:0/i-24:0) (SMP0309148)

Organism: Mus musculus
Category: Metabolite Pathway / Metabolic

Summary
Cardiolipin (CL) is an important component of the inner mitochondrial membrane where it constitutes about 20% of the total lipid composition. It is essential for the optimal function of numerous enzymes that are involved in mitochondrial energy metabolism (Wikipedia). Cardiolipin biosynthesis occurs mainly in the mitochondria, but there also exists an alternative synthesis route for CDP-diacylglycerol that takes place in the endoplasmic reticulum. This second route may supplement this pathway. All membrane-localized enzymes are coloured dark green in the image. First, dihydroxyacetone phosphate (or glycerone phosphate) from glycolysis is used by the cytosolic enzyme glycerol-3-phosphate dehydrogenase [NAD(+)] to synthesize sn-glycerol 3-phosphate. Second, the mitochondrial outer membrane enzyme glycerol-3-phosphate acyltransferase esterifies an acyl-group to the sn-1 position of sn-glycerol 3-phosphate to form 1-acyl-sn-glycerol 3-phosphate (lysophosphatidic acid or LPA). Third, the enzyme 1-acyl-sn-glycerol-3-phosphate acyltransferase converts LPA into phosphatidic acid (PA or 1,2-diacyl-sn-glycerol 3-phosphate) by esterifying an acyl-group to the sn-2 position of the glycerol backbone. PA is then transferred to the inner mitochondrial membrane to continue cardiolipin synthesis. Fourth, magnesium-dependent phosphatidate cytidylyltransferase catalyzes the conversion of PA into CDP-diacylglycerol. Fifth, CDP-diacylglycerol--glycerol-3-phosphate 3-phosphatidyltransferase synthesizes phosphatidylglycerophosphate (PGP). Sixth, phosphatidylglycerophosphatase and protein-tyrosine phosphatase dephosphorylates PGP to form phosphatidylglycerol (PG). Last, cardiolipin synthase catalyzes the synthesis of cardiolipin by transferring a phosphatidyl group from a second CDP-diacylglycerol to PG. It requires a divalent metal cation cofactor.

References
PMID 3027100, PMID 3755721, PMID 3015943, PMID 1721057, PMID 16682971, PMID 16141072